One subsystem of Path2Models BMID000000140212, a genome-scale metabolic model of Vibrio splendidus (strain LGP32): 2 reactions and 4 genes.
The model assigns no subsystems; reactions are grouped by the KEGG pathway of their KEGG reaction, so a group may be only a fragment of its pathway. Arrows are two-way because the pipeline did not curate directions.

1. FMNH2:NAD+ oxidoreductase, EC 1.5.1.-, 1.5.1.29, 1.5.1.39, 1.5.1.41, 1.5.1.42
   2 H(+) + NADH(2-) + flavin mononucleotide ⇌ FMNH2 + NAD(+)  (intracellular)
   Genes: VS_3067 or MetaCyc_GH64_4550_MONOMER
   KEGG R05705

2. FMNH2:NADP+ oxidoreductase, EC 1.5.1.-, 1.5.1.29, 1.5.1.38, 1.5.1.39
   2 H(+) + flavin mononucleotide + NADPH ⇌ FMNH2 + NADP(+)  (intracellular)
   Genes: VS_3067 or MetaCyc_GH64_2998_MONOMER or MetaCyc_GH64_4508_MONOMER
   KEGG R05706

Genes: VS_3067, MetaCyc_GH64_4550_MONOMER, MetaCyc_GH64_2998_MONOMER, MetaCyc_GH64_4508_MONOMER

Subsystem: Butirosin and neomycin biosynthesis